Cardiolipin Biosynthesis CL(18:2(9Z,12Z)/18:4(6Z,9Z,12Z,15Z)/22:5(7Z,10Z,13Z,16Z,19Z)/18:2(9Z,12Z)) (SMP0657789)

Organism: Rattus norvegicus
Category: Metabolite Pathway / Metabolic

Description:
Cardiolipin (CL) is an important component of the inner mitochondrial membrane where it constitutes about 20% of the total lipid composition. It is essential for the optimal function of numerous enzymes that are involved in mitochondrial energy metabolism (Wikipedia). Cardiolipin biosynthesis occurs mainly in the mitochondria, but there also exists an alternative synthesis route for CDP-diacylglycerol that takes place in the endoplasmic reticulum. This second route may supplement this pathway. All membrane-localized enzymes are coloured dark green in the image. First, dihydroxyacetone phosphate (or glycerone phosphate) from glycolysis is used by the cytosolic enzyme glycerol-3-phosphate dehydrogenase [NAD(+)] to synthesize sn-glycerol 3-phosphate. Second, the mitochondrial outer membrane enzyme glycerol-3-phosphate acyltransferase esterifies an acyl-group to the sn-1 position of sn-glycerol 3-phosphate to form 1-acyl-sn-glycerol 3-phosphate (lysophosphatidic acid or LPA). Third, the enzyme 1-acyl-sn-glycerol-3-phosphate acyltransferase converts LPA into phosphatidic acid (PA or 1,2-diacyl-sn-glycerol 3-phosphate) by esterifying an acyl-group to the sn-2 position of the glycerol backbone. PA is then transferred to the inner mitochondrial membrane to continue cardiolipin synthesis. Fourth, magnesium-dependent phosphatidate cytidylyltransferase catalyzes the conversion of PA into CDP-diacylglycerol. Fifth, CDP-diacylglycerol--glycerol-3-phosphate 3-phosphatidyltransferase synthesizes phosphatidylglycerophosphate (PGP). Sixth, phosphatidylglycerophosphatase and protein-tyrosine phosphatase dephosphorylates PGP to form phosphatidylglycerol (PG). Last, cardiolipin synthase catalyzes the synthesis of cardiolipin by transferring a phosphatidyl group from a second CDP-diacylglycerol to PG. It requires a divalent metal cation cofactor.

References:
PMID 15057822, PMID 22673903, PMID 15489334, PMID 15632090